Histidine metabolism in Escherichia coli str. K-12 substr. MG1655
Subsystem of m9-EX_glc__D_e:10.0-EX_gly_e:3.33Context_Model (extrevaro/e-merlin), a genome-scale metabolic model of Escherichia coli str. K-12 substr. MG1655. It holds 10 reactions and 9 genes.
The model file names no subsystems; reactions are grouped by the subsystem or pathway that their identifiers have in BiGG, VMH, KEGG or MetaCyc, so a group may be only a fragment of its pathway.

reaction | equation | compartment | EC | gene rule | PMID
Phosphoribosylpyrophosphate synthetase | ATP C10H12N5O13P3 + Alpha-D-Ribose 5-phosphate <=> AMP C10H12N5O7P + H+ + 5-Phospho-alpha-D-ribose 1-diphosphate | cytosol | 2.7.6.1 | prs | -
ATP phosphoribosyltransferase | ATP C10H12N5O13P3 + 5-Phospho-alpha-D-ribose 1-diphosphate => Diphosphate + 1-(5-Phosphoribosyl)-ATP | cytosol | 2.4.2.17 | hisG | -
Phosphoribosyl-ATP pyrophosphatase | H2O + 1-(5-Phosphoribosyl)-ATP => H+ + Diphosphate + 1-(5-Phosphoribosyl)-AMP | cytosol | 3.6.1.31 | hisI | -
Phosphoribosyl-AMP cyclohydrolase | H2O + 1-(5-Phosphoribosyl)-AMP => 1-(5-Phosphoribosyl)-5-[(5-phosphoribosylamino)methylideneamino]imidazole-4-carboxamide | cytosol | 3.5.4.19 | hisI | -
1-(5-phosphoribosyl)-5-[(5-phosphoribosylamino)methylideneamino)imidazole-4-carboxamide isomerase | 1-(5-Phosphoribosyl)-5-[(5-phosphoribosylamino)methylideneamino]imidazole-4-carboxamide <=> 5-[(5-phospho-1-deoxyribulos-1-ylamino)methylideneamino]-1-(5-phosphoribosyl)imidazole-4-carboxamide | cytosol | 5.3.1.16 | hisA | -
Imidazole-glycerol-3-phosphate synthase | L-Glutamine + 5-[(5-phospho-1-deoxyribulos-1-ylamino)methylideneamino]-1-(5-phosphoribosyl)imidazole-4-carboxamide => 5-Amino-1-(5-Phospho-D-ribosyl)imidazole-4-carboxamide + D-erythro-1-(Imidazol-4-yl)glycerol 3-phosphate + L-Glutamate + H+ | cytosol | 2.4.2.-, 4.1.3.-, 4.3.2. | hisH and hisF | -
Imidazoleglycerol-phosphate dehydratase | D-erythro-1-(Imidazol-4-yl)glycerol 3-phosphate => H2O + 3-(Imidazol-4-yl)-2-oxopropyl phosphate | cytosol | 4.2.1.19 | hisB | -
Histidinol-phosphate transaminase | L-Glutamate + 3-(Imidazol-4-yl)-2-oxopropyl phosphate => 2-Oxoglutarate + L-Histidinol phosphate | cytosol | 2.6.1.9 | hisC | -
Histidinol-phosphatase | H2O + L-Histidinol phosphate => L-Histidinol + Phosphate | cytosol | 3.1.3.15 | hisB | -
Histidinol dehydrogenase | H2O + L-Histidinol + 2 NAD+ => 3 H+ + L-Histidine + 2 NADH | cytosol | 1.1.1.23 | hisD | -